De Novo Triacylglycerol Biosynthesis TG(22:0/20:0/20:1(11Z)) (SMP0019572, PW020447)

Organism: Homo sapiens
Category: Metabolic

Summary:
A triglyceride (TG, triacylglycerol, TAG, or triacylglyceride) is an ester derived from glycerol and three fatty acids. Triglycerides are the main constituents of body fat in humans and other animals, as well as vegetable fat. They are also present in the blood to enable the bidirectional transference of adipose fat and blood glucose from the liver, and are a major component of human skin oils. (Wikipedia) De novo biosynthesis of triglycerides is also known as the phosphatidic acid pathway, and it is mainly associated with the liver and adipose tissue. All membrane-localized enzymes are coloured dark green in the image. First, dihydroxyacetone phosphate (or glycerone phosphate) from glycolysis is used by the cytosolic enzyme glycerol-3-phosphate dehydrogenase [NAD(+)] to synthesize sn-glycerol 3-phosphate. Second, the mitochondrial outer membrane enzyme glycerol-3-phosphate acyltransferase esterifies an acyl-group to the sn-1 position of sn-glycerol 3-phosphate to form 1-acyl-sn-glycerol 3-phosphate (lysophosphatidic acid or LPA). The next three steps are localized to the endoplasmic reticulum membrane. The enzyme 1-acyl-sn-glycerol-3-phosphate acyltransferase converts LPA into phosphatidic acid (1,2-diacyl-sn-glycerol 3-phosphate) by esterifying an acyl-group to the sn-2 position of the glycerol backbone. Next, magnesium-dependent phosphatidate phosphatase catalyzes the conversion of phosphatidic acid into diacylglycerol. Last, the enzyme diacylglycerol O-acyltransferase synthesizes triacylglycerol from diacylglycerol and a fatty acyl-CoA.

Proteins:
Glycerol-3-phosphate acyltransferase 1, mitochondrial (GPAM, Q9HCL2); Glycerol-3-phosphate dehydrogenase [NAD(+)], cytoplasmic (GPD1, P21695); 1-acyl-sn-glycerol-3-phosphate acyltransferase alpha (AGPAT1, Q99943); Diacylglycerol O-acyltransferase 1 (DGAT1, O75907); Phosphatidate phosphatase LPIN1 (LPIN1, Q14693)

Metabolites:
Coenzyme A; DG(22:0/20:0/0:0); Dihydroxyacetone phosphate; Docosanoyl-CoA; Eicosanoyl-CoA; Glycerol 3-phosphate; Gondoyl-CoA; Hydrogen Ion; LPA(22:0/0:0); NAD; NADH; PA(22:0/20:0); Phosphate; TG(22:0/20:0/20:1(11Z)); Water

Reactions and transport:
1. NADH + Dihydroxyacetone phosphate + Hydrogen Ion => NAD + Glycerol 3-phosphate; catalyst: Glycerol-3-phosphate dehydrogenase [NAD(+)], cytoplasmic (GPD1)
2. Docosanoyl-CoA + Glycerol 3-phosphate => Coenzyme A + LPA(22:0/0:0); catalyst: Glycerol-3-phosphate acyltransferase 1, mitochondrial (GPAM)
3. Eicosanoyl-CoA + LPA(22:0/0:0) => Coenzyme A + PA(22:0/20:0); catalyst: 1-acyl-sn-glycerol-3-phosphate acyltransferase alpha (AGPAT1)
4. Water + PA(22:0/20:0) => DG(22:0/20:0/0:0) + Phosphate; catalyst: Phosphatidate phosphatase LPIN1 (LPIN1)
5. DG(22:0/20:0/0:0) + Gondoyl-CoA => Coenzyme A + TG(22:0/20:0/20:1(11Z)); catalyst: Diacylglycerol O-acyltransferase 1 (DGAT1)

Linked pathways:
Glycolysis via Dihydroxyacetone phosphate

References:
PMID 18238778, PMID 21873652, PMID 16214399, PMID 8944226, PMID 24549054, PMID 7772607, PMID 14702039, PMID 17974005